Glycerolipid metabolism in Listeria monocytogenes serotype 4b (strain F2365)
Subsystem of Path2Models BMID000000140507, a genome-scale metabolic model of Listeria monocytogenes serotype 4b (strain F2365). It holds 8 reactions and 12 genes.
The model assigns no subsystems; reactions are grouped by the KEGG pathway of their KEGG reaction, so a group may be only a fragment of its pathway. Arrows are two-way because the pipeline did not curate directions.

1. ATP:(R)-glycerate 3-phosphotransferase, EC 2.7.1.31
   H(+) + 3-phospho-D-glycerate + ADP <-> D-glycerate + ATP  (intracellular)
   Genes: LMOf2365_2723 or LMOf2365_2823
   KEGG R01514

2. ATP:glycerone phosphotransferase, EC 2.7.1.29
   H(+) + ADP + glycerone phosphate <-> ATP + glycerone  (intracellular)
   Genes: LMOf2365_0367 or LMOf2365_0368 or LMOf2365_2674 or LMOf2365_2675
   KEGG R01011

3. acyl-CoA:1-acyl-sn-glycerol-3-phosphate 2-O-acyltransferase, EC 2.3.1.51
   a 1,2-diacylglycerol-3-phosphate + CoA <-> 1-acyl-sn-glycerol 3-phosphate + acyl-CoA  (intracellular)
   Genes: LMOf2365_1668
   KEGG R02241

4. acyl-CoA:sn-glycerol-3-phosphate 1-O-acyltransferase, EC 2.3.1.15
   CoA + 1-acyl-sn-glycerol 3-phosphate <-> acyl-CoA + sn-glycerol 3-phosphate(2-)  (intracellular)
   Genes: LMOf2365_1302 or LMOf2365_1837
   KEGG R00851

5. ATP:glycerol 3-phosphotransferase, EC 2.7.1.30
   H(+) + sn-glycerol 3-phosphate(2-) + ADP <-> ATP + alditol  (intracellular)
   Genes: LMOf2365_1055 or LMOf2365_1557
   KEGG R00847

6. sn-glycerol-3-phosphate phosphohydrolase, EC 3.1.3.21
   H2O + sn-glycerol 3-phosphate(2-) <-> alditol + phosphate  (intracellular)
   Genes: LMOf2365_1055 or LMOf2365_1557
   KEGG R00841

7. ATP:1,2-diacylglycerol 3-phosphotransferase, EC 2.7.1.107
   H(+) + a 1,2-diacylglycerol-3-phosphate + ADP <-> ATP + 1,2-diacyl-sn-glycerol  (intracellular)
   Genes: LMOf2365_1483
   KEGG R02240

8. 1,2-diacyl-sn-glycerol 3-phosphate phosphohydrolase, EC 3.1.3.4, 3.1.3.81
   1,2-diacyl-sn-glycerol + phosphate <-> a 1,2-diacylglycerol-3-phosphate + H2O  (intracellular)
   Genes: LMOf2365_1483
   KEGG R02239

Genes: LMOf2365_2723, LMOf2365_2823, LMOf2365_1668, LMOf2365_1302, LMOf2365_1837, LMOf2365_0367, LMOf2365_0368, LMOf2365_2674, LMOf2365_2675, LMOf2365_1055, LMOf2365_1557, LMOf2365_1483